A KEGG organism pathway
Organism: Rhodococcus sp. PBTS 1 (Prokaryotes > Bacteria > Actinomycetota > Rhodococcus)
Genes are placed on KEGG's reference pathway by orthology. The organism may not use every step.

## Reaction sequence 1
1) 3-Phospho-D-glycerate => 3-Phosphonooxypyruvate. 3-Phospho-D-glycerate + NAD+ <=> 3-Phosphonooxypyruvate + NADH + H+ (R01513, EC 1.1.1.95). Catalysed by D-3-phosphoglycerate dehydrogenase / 2-oxoglutarate reductase: serA (A3Q40_01305).
2) 3-Phosphonooxypyruvate => O-Phospho-L-serine. O-Phospho-L-serine + 2-Oxoglutarate <=> 3-Phosphonooxypyruvate + L-Glutamate (R04173, EC 2.6.1.52). Catalysed by phosphoserine aminotransferase: serC (A3Q40_02734).
3) O-Phospho-L-serine => L-Serine. O-Phospho-L-serine + H2O <=> L-Serine + Orthophosphate (R00582, EC 3.1.3.3). Catalysed by phosphoserine phosphatase: serB_2 (A3Q40_01273).

## Reaction sequence 2
1) 5-Amino-6-(1-D-ribitylamino)uracil => 5-Amino-5-(4-hydroxybenzyl)-6-(D-ribitylimino)-5,6-dihydrouracil. 5-Amino-6-(1-D-ribitylamino)uracil + L-Tyrosine + S-Adenosyl-L-methionine <=> 5-Amino-5-(4-hydroxybenzyl)-6-(D-ribitylimino)-5,6-dihydrouracil + Iminoglycine + L-Methionine + 5'-Deoxyadenosine (R12161, EC 2.5.1.147). Catalysed by FO synthase: fbiC (A3Q40_02330).
2) 5-Amino-5-(4-hydroxybenzyl)-6-(D-ribitylimino)-5,6-dihydrouracil => 7,8-Didemethyl-8-hydroxy-5-deazariboflavin. 5-Amino-5-(4-hydroxybenzyl)-6-(D-ribitylimino)-5,6-dihydrouracil + S-Adenosyl-L-methionine <=> 7,8-Didemethyl-8-hydroxy-5-deazariboflavin + Ammonia + L-Methionine + 5'-Deoxyadenosine (R12162, EC 4.3.1.32). Catalysed by FO synthase: fbiC.
3) New starting compound: (2S)-2-Phospholactate => (2S)-Lactyl-2-diphospho-5'-guanosine. (2S)-2-Phospholactate + GTP <=> (2S)-Lactyl-2-diphospho-5'-guanosine + Diphosphate (R09397, EC 2.7.7.68). Catalysed by 2-phospho-L-lactate/phosphoenolpyruvate guanylyltransferase: cofC (A3Q40_01319).
4) (2S)-Lactyl-2-diphospho-5'-guanosine + 7,8-Didemethyl-8-hydroxy-5-deazariboflavin => Coenzyme F420-0. 7,8-Didemethyl-8-hydroxy-5-deazariboflavin + (2S)-Lactyl-2-diphospho-5'-guanosine <=> Coenzyme F420-0 + GMP (R09398, EC 2.7.8.28). Catalysed by LPPG:FO 2-phospho-L-lactate transferase: cofD (A3Q40_02034).
5) Coenzyme F420-0 => Coenzyme F420-1. Coenzyme F420-0 + GTP + L-Glutamate <=> Coenzyme F420-1 + GDP + Orthophosphate (R09399, EC 6.3.2.31). Catalysed by dehydro coenzyme F420 reductase / coenzyme F420-0:L-glutamate ligase / coenzyme F420-1:gamma-L-glutamate ligase: fbiB_2 (A3Q40_02035).
6) Coenzyme F420-1 => Coenzyme F420. Coenzyme F420-1 + GTP + L-Glutamate <=> Coenzyme F420 + GDP + Orthophosphate (R09400, EC 6.3.2.34). Catalysed by dehydro coenzyme F420 reductase / coenzyme F420-0:L-glutamate ligase / coenzyme F420-1:gamma-L-glutamate ligase: fbiB_2.

## Reaction sequence 3 (genes listed for only part of it)
1) D-Ribulose 5-phosphate + Formaldehyde => D-arabino-Hex-3-ulose 6-phosphate. Reaction R05338. No gene is listed for this step.
2) D-arabino-Hex-3-ulose 6-phosphate => D-Fructose 6-phosphate. Reaction R05339. No gene is listed for this step.
3) D-Fructose 6-phosphate => D-Fructose 1,6-bisphosphate. ATP + D-Fructose 6-phosphate <=> ADP + D-Fructose 1,6-bisphosphate (R00756, EC 2.7.1.11). Catalysed by ATP-dependent phosphofructokinase / diphosphate-dependent phosphofructokinase: pfp (A3Q40_01297).
4) D-Fructose 1,6-bisphosphate <=> D-Glyceraldehyde 3-phosphate. D-Fructose 1,6-bisphosphate <=> Glycerone phosphate + D-Glyceraldehyde 3-phosphate (R01068, EC 4.1.2.13). Catalysed by fructose-bisphosphate aldolase, class II: fba_2 (A3Q40_03197), fba_1 (A3Q40_00605).

## Further reactions
- Glycine => L-Serine. 5,10-Methylenetetrahydrofolate + Glycine + H2O <=> Tetrahydrofolate + L-Serine (R00945, EC 2.1.2.1). Catalysed by glycine hydroxymethyltransferase: glyA1 (A3Q40_02389).
- 2-Phospho-D-glycerate <=> Phosphoenolpyruvate. 2-Phospho-D-glycerate <=> Phosphoenolpyruvate + H2O (R00658, EC 4.2.1.11). Catalysed by enolase 1/2/3: eno (A3Q40_02519).
- Phosphoenolpyruvate => Oxaloacetate. Orthophosphate + Oxaloacetate <=> H2O + Phosphoenolpyruvate + CO2 (R00345, EC 4.1.1.31). Catalysed by phosphoenolpyruvate carboxylase: ppc (A3Q40_01642).
- Acetate <=> Acetyl phosphate. ATP + Acetate <=> ADP + Acetyl phosphate (R00315, EC 2.7.2.1). Catalysed by acetate kinase: ackA (A3Q40_00095).
- Acetyl phosphate <=> Acetyl-CoA. Acetyl-CoA + Orthophosphate <=> CoA + Acetyl phosphate (R00230, EC 2.3.1.8). Catalysed by phosphate acetyltransferase: pta (A3Q40_00094).
- Acetate <=> Acetyl-CoA. ATP + Acetate + CoA <=> AMP + Diphosphate + Acetyl-CoA (R00235, EC 6.2.1.1). Catalysed by acetyl-CoA synthetase: acsA_1 (A3Q40_00952), acsA_4 (A3Q40_03463).
- D-Fructose 1,6-bisphosphate => D-Fructose 6-phosphate. D-Fructose 1,6-bisphosphate + H2O <=> D-Fructose 6-phosphate + Orthophosphate (R00762, EC 3.1.3.11). Catalysed by fructose-1,6-bisphosphatase II: glpX (A3Q40_02383).
- L-Serine => 5,10-Methylenetetrahydromethanopterin. L-Serine + 5,6,7,8-Tetrahydromethanopterin <=> 5,10-Methylenetetrahydromethanopterin + Glycine + H2O (R09099, EC 2.1.2.1). Catalysed by glycine hydroxymethyltransferase: glyA1.
- 2-Phospho-D-glycerate <=> 3-Phospho-D-glycerate (R01518, EC 5.4.2.11). Catalysed by 2,3-bisphosphoglycerate-dependent phosphoglycerate mutase: gpmA_1 (A3Q40_00243).
- Phosphoenolpyruvate => Enolpyruvoyl-2-diphospho-5'-guanosine. Phosphoenolpyruvate + GTP <=> Enolpyruvoyl-2-diphospho-5'-guanosine + Diphosphate (R12646, EC 2.7.7.105). Catalysed by 2-phospho-L-lactate/phosphoenolpyruvate guanylyltransferase: cofC.
- Enolpyruvoyl-2-diphospho-5'-guanosine + 7,8-Didemethyl-8-hydroxy-5-deazariboflavin => Dehydro coenzyme F420-0. Enolpyruvoyl-2-diphospho-5'-guanosine + 7,8-Didemethyl-8-hydroxy-5-deazariboflavin <=> GMP + Dehydro coenzyme F420-0 (R12648, EC 2.7.8.28). Catalysed by LPPG:FO 2-phospho-L-lactate transferase: cofD.
- Dehydro coenzyme F420-0 => Coenzyme F420-0. Coenzyme F420-0 + FMN <=> Dehydro coenzyme F420-0 + Reduced FMN (R12720, EC 1.3.8.17). Catalysed by dehydro coenzyme F420 reductase / coenzyme F420-0:L-glutamate ligase / coenzyme F420-1:gamma-L-glutamate ligase: fbiB_2.
- Formaldehyde => Formate. Formaldehyde + NAD+ + H2O <=> Formate + NADH + H+ (R00604, EC 1.2.1.46). Catalysed by glutathione-independent formaldehyde dehydrogenase: fdhA (A3Q40_03806).
- Formaldehyde => Formate + Methanol. 2 Formaldehyde + H2O <=> Formate + Methanol (R00614, EC 1.2.98.1). Catalysed by formaldehyde dismutase / methanol dehydrogenase: A3Q40_00401.

This pathway is Methane metabolism - Rhodococcus sp. PBTS 1.
KEGG pathway rhu00680
Class: Metabolism > Energy metabolism

## Modules complete in this genome
- Serine biosynthesis, glycerate-3P => serine (M00020)
